ecoli_k12-draft (kshitijtandon/fisabio-gapseq-workshop): S-adenosyl-L-methionine cycle II
Organism: an organism or community that the file does not name
4 reactions and 3 genes.

- Homocysteine + 5-Methyltetrahydropteroyltri-L-glutamate => L-Methionine + Tetrahydropteroyltri-L-glutamate in the cytosol. 5-Methyltetrahydropteroyltri-L-glutamate:L-homocysteine S-methyltransferase (EC 2.1.1.14), encoded by NP_418273.1.
- H2O + ATP + L-Methionine => PPi + Phosphate + H+ + S-Adenosyl-L-methionine in the cytosol. ATP:L-methionine S-adenosyltransferase (EC 2.5.1.6, 2.4.2.13), encoded by NP_417417.1.
- 5-Methyltetrahydropteroyltri-L-glutamate + Selenohomocysteine <=> Tetrahydropteroyltri-L-glutamate + Selenomethionine in the cytosol. 5-methyltetrahydropteroyltri-L-glutamate:L-selenohomocysteine Se-methyltransferase (EC 2.1.1.14), encoded by NP_418273.1 or NP_418443.1.
- H2O + ATP + Selenomethionine => PPi + Phosphate + H+ + Se-Adenosylselenomethionine in the cytosol. ATP:L-selenomethione S-adenosyltransferase (EC 2.5.1.6, 2.4.2.13), encoded by NP_417417.1.